One subsystem of Gut microbiome atlas model msp_1191c, a genome-scale metabolic model of Atopobium parvulum (metagenomic species pangenome msp_1191c): 19 reactions.
The model file names no subsystems; reactions are grouped by the subsystem or pathway that their identifiers have in BiGG, VMH, KEGG or MetaCyc, so a group may be only a fragment of its pathway.

reaction | equation | compartment | EC | gene rule | PMID
Hexosaminidase | H2O + Chitobiose => 2 N-Acetyl-D-glucosamine | cytosol | 3.2.1.52 | - | -
CTP:N-acylneuraminate cytidylyltransferase | CTP + Neu5Ac => PPi + CMP-N-acetylneuraminate | cytosol | 2.7.7.43 | - | -
D-Glucosamine 1-phosphate 1,6-phosphomutase | D-Glucosamine1-phosphate <=> D-Glucosamine phosphate | cytosol | 5.4.2.10, 5.4.2.2 | - | -
D-Glucosamine-6-phosphate ketol-isomerase(deaminating) | H2O + D-Glucosamine phosphate <=> NH3 + D-fructose-6-phosphate | cytosol | 3.5.99.6 | - | -
CTP:N-acylneuraminate cytidylyltransferase | CTP + NeuNGc => PPi + CMP-NeuNGc | cytosol | 2.7.7.43 | - | -
Acetyl-CoA:D-glucosamine-1-phosphate N-acetyltransferase | Acetyl-CoA + D-Glucosamine1-phosphate => CoA + H+ + N-Acetyl-D-glucosamine1-phosphate | cytosol | 2.3.1.157, 2.3.1.4 | - | -
UTP:N-acetyl-alpha-D-glucosamine-1-phosphate uridylyltransferase | UTP + N-Acetyl-D-glucosamine1-phosphate <=> PPi + UDP-N-acetylglucosamine | cytosol | 2.7.7.23 | - | -
UDP-N-acetyl-D-glucosamine 2-epimerase | UDP-N-acetylglucosamine <=> UDP-N-acetyl-D-mannosamine | cytosol | 5.1.3.14 | - | -
rxn01953 | H2O + UDP-N-acetyl-D-mannosamine => UDP + N-Acetyl-D-mannosamine | cytosol | 3.1.4.-, 5.1.3.14 | - | -
Phosphoenolpyruvate:UDP-N-acetyl-D-glucosamine | UDP-N-acetylglucosamine + Phosphoenolpyruvate <=> Phosphate + H+ + UDP-N-acetylglucosamine enolpyruvate | cytosol | 2.5.1.7 | - | -
UDP-N-acetylmuramate:NADP+ oxidoreductase | NADH + H+ + UDP-N-acetylglucosamine enolpyruvate => NAD + UDP-MurNAc | cytosol | 1.1.1.158 | - | -
UDP-N-acetylmuramate:NADP+ oxidoreductase | NADPH + H+ + UDP-N-acetylglucosamine enolpyruvate => NADP + UDP-MurNAc | cytosol | 1.1.1.158 | - | -
rxn07473 | NAD + UDPglucuronate <=> NADH + CO2 + UDP-L-Ara4O | cytosol | 1.1.1.- | - | -
rxn07474 | 2-Oxoglutarate + UDP-L-Ara4N => L-Glutamate + UDP-L-Ara4O | cytosol | 2.6.1.- | - | -
rxn07475 | 10-Formyltetrahydrofolate + UDP-L-Ara4N => H+ + Tetrahydrofolate + UDP-L-Ara4FN | cytosol | 2.1.2.- | - | -
Protein-N(pai)-phosphohistidine:sugar N(pai)-phosphotransferase | N-Acetylmuramate + Protein N-pros-phosphohistidine <=> Protein histidine + MurNAc 6-phosphate | cytosol | 2.7.1.69 | - | -
N-acetylmuramate 6-phosphate hydrolase | H2O + MurNAc 6-phosphate => D-Lactate + N-Acetyl-D-glucosamine 6-phosphate | cytosol | 4.2.1.126 | - | -
N-Acetyl-D-glucosamine-6-phosphate amidohydrolase | H2O + N-Acetyl-D-glucosamine 6-phosphate => Acetate + D-Glucosamine phosphate | cytosol | 3.5.1.25 | - | -
N-Acetyl-D-glucosamine 6-phosphate 2-epimerase | N-Acetyl-D-glucosamine 6-phosphate <=> N-Acetylmannosamine 6-phosphate | cytosol | 5.1.3.9 | - | -

Subsystem: Amino sugar and nucleotide sugar metabolism